AGORA2 Helicobacter pylori Hp H 9: Miscellaneous
Organism: Helicobacter pylori Hp H 9
11 reactions and 17 genes.
Reactions are grouped by the subsystem they have in other AGORA2 strains.

1. Amide hydrolase
   Amide + H2O <-> R total + Ammonium  (cytoplasm)
   Genes: AYS65_RS03985

2. cyclic 2,3-diphosphoglycerate synthase
   2,3-bisphosphonato-D-glycerate(5-) + ATP + H+ <-> ADP + Cyclic 2,3-bisphospho-D-glycerate + phosphate  (cytoplasm)
   Genes: AYS65_RS02055

3. D-Glyceraldehyde 3-phosphate phosphatase
   L-arginine + Glyceraldehyde 3-phosphate <-> H+ + L-N2-(2-Carboxyethyl)arginine + phosphate  (cytoplasm)
   Genes: WP_000346493.1 or AYS65_RS03060

4. Carboxylic Acid Dissociation, EC 4.2.1.1
   CO2 + H2O <-> H+ + Bicarbonate  (cytoplasm)
   Genes: WP_002205976.1 or AYS65_RS05615 or WP_000650219.1

5. S-Adenosyl-L-Methionine:tRNA Guanine N7-Methyltransferase;, EC 2.1.1.33
   tRNA-Containing-N7-Methylguanine + S-Adenosyl-L-homocysteine + H+ <-> tRNA-Guanine + S-Adenosyl-L-methionine  (cytoplasm)
   Genes: WP_001890230.1 or WP_025445284.1 or WP_000278702.1

6. Aminoacyl-tRNA Aminoacylhydrolase, EC 3.1.1.29
   N-Substituted-Aminoacyl-tRNA + H2O -> N-Substituted-Amino-Acid + tRNA  (cytoplasm)
   Genes: AYS65_RS02300

7. alcohol:NAD+ oxidoreductase
   2-Hydroxymethylnaphthalene + NAD+ <-> 2-Naphthaldehyde + H+ + NADH  (cytoplasm)
   Genes: AYS65_RS03410

8. alcohol:NAD+ oxidoreductase
   1-Hydroxymethylnaphthalene + NAD+ <-> 1-Naphthaldehyde + H+ + NADH  (cytoplasm)
   Genes: AYS65_RS03410

9. primary_alcohol:NAD+ oxidoreductase
   Primary alcohol + NAD+ <-> Aldehyde + H+ + NADH  (cytoplasm)
   Genes: AYS65_RS03410

10. Peroxidase (Multiple Substrates), EC 1.11.1.21, 1.11.1.6, 1.11.1.7
   Hydrogen peroxide + methanol -> formaldehyde + 2 H2O  (cytoplasm)
   Genes: AYS65_RS02225 or WP_000247341.1 or AYS65_RS04550 or WP_000719611.1 or WP_000961662.1

11. Secondary_alcohol:NAD+ oxidoreductase
   Secondary alcohol + NAD+ <-> H+ + Ketone + NADH  (cytoplasm)
   Genes: AYS65_RS03410